Pentose and glucuronate interconversions in Bacteroidales bacterium UBA6360
Subsystem of 1950683.0 (lanl/friendlyNets), a genome-scale metabolic model of Bacteroidales bacterium UBA6360. It holds 13 reactions and 12 genes.
The model file names no subsystems; reactions are grouped by the subsystem or pathway that their identifiers have in BiGG, VMH, KEGG or MetaCyc, so a group may be only a fragment of its pathway.

reaction | equation | compartment | EC | gene rule | PMID
UDP-glucose:NAD+ 6-oxidoreductase | UDP-glucose + H2O + 2 NAD <-> UDPglucuronate + 2 NADH + 3 H+ | cytosol | 1.1.1.22 | MDA3822445.1 or MDA3821764.1 | -
ATP:D-ribulose 5-phosphotransferase | D-Ribulose + ATP -> ADP + H+ + D-Ribulose5-phosphate | cytosol | 2.7.1.16, 2.7.1.47 | MDA3823622.1 | -
5-Dehydro-4-deoxy-D-glucuronate ketol-isomerase | 5-Dehydro-4-deoxy-D-glucuronate <-> 2,5-Diketo-3-deoxy-D-gluconate | cytosol | 5.3.1.17 | MDA3823512.1 | -
2-Dehydro-3-deoxy-D-gluconate:NAD+ 5-oxidoreductase | 2-keto-3-deoxygluconate + NAD <-> NADH + H+ + 2,5-Diketo-3-deoxy-D-gluconate | cytosol | 1.1.1.125, 1.1.1.127 | MDA3824285.1 | -
L-Arabinose aldose-ketose-isomerase | L-Arabinose <-> L-Ribulose | cytosol | 5.3.1.4 | MDA3823620.1 | -
ATP:L-ribulose 5-phosphotransferase | ATP + L-Ribulose -> ADP + H+ + L-ribulose-5-phosphate | cytosol | 2.7.1.16 | MDA3823622.1 | -
L-ribulose-5-phosphate 4-epimerase | L-ribulose-5-phosphate <-> D-Xylulose5-phosphate | cytosol | 5.1.3.4 | MDA3823621.1 | -
D-Galacturonate aldose-ketose-isomerase | D-Galacturonate <-> D-Tagaturonate | cytosol | 5.3.1.12 | MDA3822598.1 | -
D-Galacturonate aldose-ketose-isomerase | galacturonate <-> D-Tagaturonate | cytosol | 5.3.1.12 | MDA3822598.1 | -
ATP:L-xylulose 1-phosphotransferase | L-Lyxulose + ATP -> L-Xylulose 1-phosphate + ADP + H+ | cytosol | 2.7.1.5 | MDA3823404.1 | -
D-Mannonate:NAD+ 5-oxidoreductase | D-Mannonate + NAD <-> D-Fructuronate + NADH + H+ | cytosol | 1.1.1.57 | MDA3822601.1 or MDA3823148.1 | -
D-glucuronate aldose-ketose-isomerase | Glucuronate <-> D-Fructuronate | cytosol | 5.3.1.12 | MDA3822598.1 | -
L-lyxose aldose-ketose-isomerase | L-Lyxulose <-> L-Lyxose | cytosol | 5.3.1.- | MDA3823335.1 | -